Propanoate metabolism in Pseudomonas fluorescens
Subsystem of Pseudomonas_fluorescens_SBW25_SEED_model (auz107/DS_Lab), a genome-scale metabolic model of Pseudomonas fluorescens. It holds 8 reactions and 9 genes.
The model file names no subsystems; reactions are grouped by the subsystem or pathway that their identifiers have in BiGG, VMH, KEGG or MetaCyc, so a group may be only a fragment of its pathway.

- Methylisocitrate ⇌ cis-2-Methylaconitate + H2O in the cytosol_0. (2S,3R)-3-Hydroxybutane-1,2,3-tricarboxylate hydro-lyase (EC 4.2.1.99), encoded by kb|g.392.peg.2349.
- 2-Methylcitrate ⇌ cis-2-Methylaconitate + H2O in the cytosol_0. 2-Hydroxybutane-1,2,3-tricarboxylate hydro-lyase (EC 4.2.1.79), encoded by kb|g.392.peg.4076 or kb|g.392.peg.4777.
- CoA + Propionyladenylate → Propionyl-CoA + AMP in the cytosol_0. Propinol adenylate:CoA ligase (AMP-forming) (EC 6.2.1.17), encoded by kb|g.392.peg.4528 or kb|g.392.peg.1585 or kb|g.392.peg.4907.
- ATP + Propionate + CoA ⇌ Propionyl-CoA + Phosphate + ADP in the cytosol_0. Propanoate:CoA ligase (ADP-forming) (EC 6.2.1.13), encoded by unknown gene and (kb|g.392.peg.4528 or kb|g.392.peg.1585 or kb|g.392.peg.4907).
- Propionyl-CoA + H+ + Phosphate ⇌ Propionyl phosphate + CoA in the cytosol_0. acetyl-CoA:phosphate acetyltransferase (EC 2.3.1.8), encoded by kb|g.392.peg.6073.
- Propionyl-CoA + Oxaloacetate + H2O → H+ + CoA + 2-Methylcitrate in the cytosol_0. 2-Methylcitrate oxaloacetate-lyase (EC 4.1.3.31), encoded by kb|g.392.peg.4380.
- PPi + Propionyladenylate → H+ + ATP + Propionate in the cytosol_0. Propanoate:CoA ligase (AMP-forming) (EC 6.2.1.17), encoded by kb|g.392.peg.4528 or kb|g.392.peg.1585 or kb|g.392.peg.4907.
- Methylisocitrate ⇌ Succinate + Pyruvate in the cytosol_0. (2S,3R)-3-Hydroxybutane-1,2,3-tricarboxylate pyruvate-lyase (EC 4.1.3.30), encoded by kb|g.392.peg.4513.